naiveB_SpecificModel_IMAT (HelikarLab/COMO): Transport, extracellular (part 1 of 4)
Organism: Homo sapiens
567 reactions and 137 genes.

reaction | equation | compartment | EC | gene rule | PMID
ACETONEt2: Acetone Transport via Proton Symport | H+ [extracellular space] + Acetone [extracellular space] <=> H+ [cytosol] + Acetone [cytosol] | several | - | SLC16A1 or SLC16A3 or SLC16A7 | 10510291, 11101640, 12739169, 7835905, 8476015, 9425115, 9508842, 9649795, 9786900, 9824713
ADNt: Adenosine Faciliated Transport in Cytosol | Adenosine [extracellular space] <=> Adenosine [cytosol] | several | - | SLC29A2 or SLC29A1 | 10722669, 12838422
ASCBt: L-Ascorbate Transport via Facilitated Diffusion | L-Ascorbate [extracellular space] <=> L-Ascorbate [cytosol] | several | - | - | 15705056, 3715892
ASCBt4: L-Ascorbate Transport via Proton Symport | Sodium [extracellular space] + L-Ascorbate [extracellular space] <=> Sodium [cytosol] + L-Ascorbate [cytosol] | several | - | SLC23A2 or SLC23A1 | 10471399, 10556483, 10556521, 10631088, 15705056
BTNt2: Biotin Reversible Transport via Proton Symport | H+ [extracellular space] + Biotin [extracellular space] <=> H+ [cytosol] + Biotin [cytosol] | several | - | SLC16A1 | 10510291, 12739169, 7835905, 8476015, 9508842, 9649795, 9824713
CGLYt3_2_: Cys-Gly Transport in via Proton Symport | 2 H+ [extracellular space] + L-Cysteinylglycine [extracellular space] => 2 H+ [cytosol] + L-Cysteinylglycine [cytosol] | several | - | SLC15A2 | 12905028
CRNt: L-Carnitine Reversible Transport | L-Carnitine [extracellular space] <=> L-Carnitine [cytosol] | several | - | SLC22A5 | 12827517, 12883891, 9933568
CRNtuNa: L-Carnitine Inward Transport by Na+ Symport | Sodium [extracellular space] + L-Carnitine [extracellular space] => Sodium [cytosol] + L-Carnitine [cytosol] | several | - | SLC22A5 | 12883891
DOPAt4_2_r: Transport of Dopamine  via Sodium Symport (1:2), Reversible | 2 Sodium [extracellular space] + Dopamine [extracellular space] <=> 2 Sodium [cytosol] + Dopamine [cytosol] | several | - | SLC6A2 or SLC6A3 | 12719981
DOPAtu: Transport of Dopamine via Uniport | Dopamine [extracellular space] <=> Dopamine [cytosol] | several | - | SLC22A3 or SLC22A2 or SLC22A5 | 12883891
FRUt1r: Transport of D-Fructose via Uniport | D-Fructose [extracellular space] <=> D-Fructose [cytosol] | several | - | SLC2A8 or SLC2A2 or SLC2A7 or SLC2A5 or SLC2A11 | 10821868, 10860996, 11583593, 11780753, 11882499, 12135767, 12750891, 15033637, 1634504, 1695905, 1701966, 2182619, 3399500, 8419132, 9770484
FRUt4: D-Fructose Transport via Sodium Symport | Sodium [extracellular space] + D-Fructose [extracellular space] <=> Sodium [cytosol] + D-Fructose [cytosol] | several | - | SLC5A10 or SLC5A9 | 12748858, 15607332
GLCt1r: Glucose Transport (Uniport) | D-Glucose [extracellular space] <=> D-Glucose [cytosol] | several | - | SLC2A11 or SLC2A4 or SLC2A9 or SLC2A12 or SLC2A1 or SLC2A6 or SLC2A8 or SLC2A2 or SLC2A7 or SLC2A14 or SLC2A3 or SLC2A10 | 10421229, 10821868, 10860667, 10860996, 10970791, 11247674, 11583593, 11592815, 11780753, 11832379, 11882499, 12135767, 12483288, 12504846, 12750891, 12914765, 14739288, 15033637, 1701966, 2182619, 2656669, 3103217, 3170580, 3399500, 3839598, 7926364, 8504756, 9230074, 9770484
GLCt4: Glucose Transport via Sodium Symport | Sodium [extracellular space] + D-Glucose [extracellular space] <=> Sodium [cytosol] + D-Glucose [cytosol] | several | - | SLC5A11 or SLC5A3 or SLC5A2 or SLC5A10 or SLC5A12 or SLC5A9 | 11133510, 12436245, 12748858, 1372904, 1415574, 15546855, 7537337, 7789985, 8282810
HISTAtu: Histamine Uniport | Histamine [extracellular space] <=> Histamine [cytosol] | several | - | SLC22A3 or SLC22A2 or SLC22A5 | 12883891
r2308: Resistance-Nodulation-Cell Division (Rnd) Tcdb:2.A.60.1.14 | Bicarbonate [cytosol] + Reduced Glutathione [cytosol] + Histamine [extracellular space] <=> Bicarbonate [extracellular space] + Reduced Glutathione [extracellular space] + Histamine [cytosol] | several | - | SLCO1A2 | 14579113
HCO3_CLt: Bicarbonate Transport (Cl-/Hco3- Exchange) | Bicarbonate [extracellular space] + Chloride [cytosol] <=> Bicarbonate [cytosol] + Chloride [extracellular space] | several | - | SLC4A2 or SLC4A9 or SLC4A1 or SLC4A3 | 11302728, 12027221, 14722772
CLHCO3tex2: Chloride Transport via Bicarbonate Antiport (2:1) | Bicarbonate [cytosol] + 2 Chloride [extracellular space] => Bicarbonate [extracellular space] + 2 Chloride [cytosol] | several | - | SLC26A6 | 12759755
KCC2t: K+-Cl- Symporter (NH4+) | Ammonium [extracellular space] + Chloride [extracellular space] <=> Ammonium [cytosol] + Chloride [cytosol] | several | - | SLC12A4 or SLC12A7 or SLC12A6 | 10187864, 10347194, 10600773, 121106695, 12657561, 8663127
KCCt: K+-Cl- Symport | Potassium [extracellular space] + Chloride [extracellular space] <=> Potassium [cytosol] + Chloride [cytosol] | several | - | SLC12A7 or SLC12A5 or SLC12A6 or SLC12A4 | 10187864, 10347194, 10600773, 121106695, 12657561, 12739168, 8663127
NAHCO3_HCLt: Bicarbonate Transport (HCl/ (Hcl/NaHCO3 Exchange) | H+ [cytosol] + Bicarbonate [extracellular space] + Sodium [extracellular space] + Chloride [cytosol] <=> H+ [extracellular space] + Bicarbonate [cytosol] + Sodium [cytosol] + Chloride [extracellular space] | several | - | SLC4A8 or SLC4A10 | 14722772
CLOHtex2: Chloride Transport via Hydroxide Antiport (2:1) | H2O [cytosol] + 2 Chloride [extracellular space] => H2O [extracellular space] + 2 Chloride [cytosol] | several | - | SLC26A6 | 12759755
NKCC2t: Na+-K+-Cl- Symport (NH4+) | Sodium [extracellular space] + Ammonium [extracellular space] + 2 Chloride [extracellular space] <=> Ammonium [cytosol] + Sodium [cytosol] + 2 Chloride [cytosol] | several | - | SLC12A1 or SLC12A2 | 10617769, 12657561, 12739168, 7629105, 8640224
NKCCt: Na+-K+-Cl- Symport | Sodium [extracellular space] + Potassium [extracellular space] + 2 Chloride [extracellular space] <=> Sodium [cytosol] + Potassium [cytosol] + 2 Chloride [cytosol] | several | - | SLC12A1 or SLC12A2 | 10617769, 12657561, 12739168, 7629105, 8640224
SO4CLtex2: Sulfate Transport via Chloride Antiport (2:1) | Chloride [cytosol] + 2 Sulfate [extracellular space] => Chloride [extracellular space] + 2 Sulfate [cytosol] | several | - | SLC26A6 | 12759755
r1540: Neurotransmitter:Sodium Symporter (Nss) Tcdb:2.A.22.3.3 | Sodium [extracellular space] + Chloride [extracellular space] + Taurine [extracellular space] => Sodium [cytosol] + Chloride [cytosol] + Taurine [cytosol] | several | - | SLC6A6 | 12719981
BALAPAT1tc2: Transport of 3-Ureidopropionate | 2 Sodium [extracellular space] + Chloride [extracellular space] + N-Carbamoyl-Beta-Alaninate [extracellular space] <=> 2 Sodium [cytosol] + Chloride [cytosol] + N-Carbamoyl-Beta-Alaninate [cytosol] | several | - | - | -
BALABETAtc2: Transport of 3-Ureidopropionate | H+ [extracellular space] + N-Carbamoyl-Beta-Alaninate [extracellular space] <=> H+ [cytosol] + N-Carbamoyl-Beta-Alaninate [cytosol] | several | - | - | -
HC00319t1: Malonate Transport, Antiport with Chloride | Chloride [extracellular space] + Malonate [cytosol] <=> Chloride [cytosol] + Malonate [extracellular space] | several | - | - | 3627105
HC00319t2: Malonate Transport, Antiport with Bicarbonate | Bicarbonate [extracellular space] + Malonate [cytosol] <=> Bicarbonate [cytosol] + Malonate [extracellular space] | several | - | - | 3627105
SO4HCOtex: Sulfate Transport via Bicarbonate Antiport | 2 Bicarbonate [cytosol] + Sulfate [extracellular space] => 2 Bicarbonate [extracellular space] + Sulfate [cytosol] | several | - | SLC26A7 or SLC26A9 or SLC26A2 or SLC26A8 or SLC26A11 or SLC26A1 or SLC26A3 | 12759755
HCO3_NAt: Bicarbonate Transport (Na/Hco3 Symport) | Bicarbonate [extracellular space] + Sodium [extracellular space] <=> Bicarbonate [cytosol] + Sodium [cytosol] | several | - | SLC4A7 | 10993873, 14722772
HMR_6534 | 2 Bicarbonate [cytosol] + Chloride [extracellular space] => 2 Bicarbonate [extracellular space] + Chloride [cytosol] | several | - | SLC26A8 or SLC26A7 or SLC26A2 or SLC26A9 | -
SO4t4_2: Sulfate Transport via Sodium Symport | 2 Sodium [extracellular space] + Sulfate [extracellular space] <=> 2 Sodium [cytosol] + Sulfate [cytosol] | several | - | SLC13A4 | 10535998, 15607730
HC00900t2: Transport of Methylmalonate, Antiport with Sulphate | Sulfate [extracellular space] + Methylmalonate [cytosol] <=> Sulfate [cytosol] + Methylmalonate [extracellular space] | several | - | - | 18213522
HC00900t1: Transport of Methylmalonate, Antiport with Sulphite | Methylmalonate [cytosol] + Sulfite [extracellular space] <=> Sulfite [cytosol] + Methylmalonate [extracellular space] | several | - | - | 18213522
HMR_3951: HMR 3951 | Sodium [cytosol] + Sulfite [cytosol] <=> Sodium [extracellular space] + Sulfite [extracellular space] | several | - | - | -
TAURt4_2_r: Taurine Transport (Sodium Symport) (2:1) | 2 Sodium [extracellular space] + Taurine [extracellular space] <=> 2 Sodium [cytosol] + Taurine [cytosol] | several | - | SLC6A6 | 12719981
TAURCHAe: Secretion of Taurine | Taurine [cytosol] => Taurine [extracellular space] | several | - | - | 14992263
TAUBETAtc: Transport of Taurine by Beta Transport System | 2 Sodium [extracellular space] + Chloride [extracellular space] + Taurine [extracellular space] => 2 Sodium [cytosol] + Chloride [cytosol] + Taurine [cytosol] | several | - | SLC6A6 | 18195088, 19074966, 2206910, 1324004, 16956961, 15166008
BALABETAtc: Transport of Beta Alanine by Beta Transport System | 2 Sodium [extracellular space] + Beta-Alanine [extracellular space] + Chloride [extracellular space] => 2 Sodium [cytosol] + Beta-Alanine [cytosol] + Chloride [cytosol] | several | - | SLC6A6 | 18195088, 19074966, 2206910, 1324004, 16956961, 15166008
r0899: Amino Acid Transporter Atb0+ Facilitated Diffusion | Beta-Alanine [cytosol] <=> Beta-Alanine [extracellular space] | several | - | - | 10721894, 11787643, 12269802, 12504794, 16955229, 17401668, 18599538, 3132542, 487087, 551321, 6418146, 7731061, 8010975, 8382624, 8654117, 8899554, 911815, 917262
BALAPAT1tc: Transport of Beta Alanine by Pat1 in Renal And Intestinal Cells | H+ [extracellular space] + Beta-Alanine [extracellular space] => H+ [cytosol] + Beta-Alanine [cytosol] | several | - | SLC36A1 | 18400692, 18195088, 17123464, 15345686
HMR_6533 | 2 Chloride [extracellular space] + Hydroxide Ion [cytosol] => 2 Chloride [cytosol] + Hydroxide Ion [extracellular space] | several | - | SLC26A6 | -
FOLt2le: Folate Transport via Anion Antiport | Folate [extracellular space] + Hydroxide Ion [cytosol] <=> Folate [cytosol] + Hydroxide Ion [extracellular space] | several | - | - | -
HMR_8670 | 2 Chloride [extracellular space] + Formate [cytosol] => 2 Chloride [cytosol] + Formate [extracellular space] | several | - | SLC26A6 | -
r2081: Major Facilitator (Mfs) Tcdb:2.A.1.13.1 | Acetoacetate [cytosol] + Formate [extracellular space] <=> Formate [cytosol] + Acetoacetate [extracellular space] | several | - | SLC16A1 | 12739169
r2079: Major Facilitator (Mfs) Tcdb:2.A.1.13.1 | Acetoacetate [cytosol] + Pyruvate [extracellular space] <=> Pyruvate [cytosol] + Acetoacetate [extracellular space] | several | - | SLC16A1 | 12739169
r2080: Major Facilitator (Mfs) Tcdb:2.A.1.13.1 | Acetoacetate [cytosol] + Acetate [extracellular space] <=> Acetate [cytosol] + Acetoacetate [extracellular space] | several | - | SLC16A1 | 12739169
ACt2r: Acetate Reversible Transport via Proton Symport | H+ [extracellular space] + Acetate [extracellular space] <=> H+ [cytosol] + Acetate [cytosol] | several | - | - | 9651205
r2087: Major Facilitator (Mfs) Tcdb:2.A.1.13.1 | 2-Hydroxybutyrate [cytosol] + Acetate [extracellular space] <=> 2-Hydroxybutyrate [extracellular space] + Acetate [cytosol] | several | - | SLC16A1 | 12739169
2HBt2: 2-Hydroxybutyrate Symport with Proton | H+ [extracellular space] + 2-Hydroxybutyrate [extracellular space] <=> H+ [cytosol] + 2-Hydroxybutyrate [cytosol] | several | - | SLC16A3 or SLC16A7 or SLC16A1 | 10510291, 11101640, 12739169, 7835905, 8476015, 9425115, 9508842, 9649795, 9786900, 9824713
r2085: Major Facilitator (Mfs) Tcdb:2.A.1.13.1 | 2-Hydroxybutyrate [extracellular space] + Acetoacetate [cytosol] <=> 2-Hydroxybutyrate [cytosol] + Acetoacetate [extracellular space] | several | - | SLC16A1 | 12739169
r2086: Major Facilitator (Mfs) Tcdb:2.A.1.13.1 | 2-Hydroxybutyrate [cytosol] + Pyruvate [extracellular space] <=> Pyruvate [cytosol] + 2-Hydroxybutyrate [extracellular space] | several | - | SLC16A1 | 12739169
r2088: Major Facilitator (Mfs) Tcdb:2.A.1.13.1 | 2-Hydroxybutyrate [cytosol] + Formate [extracellular space] <=> 2-Hydroxybutyrate [extracellular space] + Formate [cytosol] | several | - | SLC16A1 | 12739169
r2089: Major Facilitator (Mfs) Tcdb:2.A.1.13.1 | 2-Hydroxybutyrate [cytosol] + Propionate [extracellular space] <=> 2-Hydroxybutyrate [extracellular space] + Propionate [cytosol] | several | - | SLC16A1 | 12739169
r2090: Major Facilitator (Mfs) Tcdb:2.A.1.13.1 | 2-Hydroxybutyrate [cytosol] + (S)-Lactate [extracellular space] <=> 2-Hydroxybutyrate [extracellular space] + (S)-Lactate [cytosol] | several | - | SLC16A1 | 12739169
r2091: Major Facilitator (Mfs) Tcdb:2.A.1.13.1 | 2-Hydroxybutyrate [cytosol] + Butyrate [extracellular space] <=> 2-Hydroxybutyrate [extracellular space] + Butyrate [cytosol] | several | - | SLC16A1 | 12739169
r2092: Major Facilitator (Mfs) Tcdb:2.A.1.13.1 | 2-Hydroxybutyrate [cytosol] + All-Trans-Retinoate [extracellular space] <=> 2-Hydroxybutyrate [extracellular space] + All-Trans-Retinoate [cytosol] | several | - | SLC16A1 | 12739169
r2109: Major Facilitator (Mfs) Tcdb:2.A.1.13.1 | 2-Hydroxybutyrate [cytosol] + 2-Oxoglutarate [extracellular space] <=> 2-Oxoglutarate [cytosol] + 2-Hydroxybutyrate [extracellular space] | several | - | SLC16A1 | 12739169
r2133: Major Facilitator (Mfs) Tcdb:2.A.1.13.1 | 2-Hydroxybutyrate [cytosol] + (R)-3-Hydroxybutyrate [extracellular space] <=> 2-Hydroxybutyrate [extracellular space] + (R)-3-Hydroxybutyrate [cytosol] | several | - | SLC16A1 | 12739169
r2100: Major Facilitator (Mfs) Tcdb:2.A.1.13.1 | (R)-3-Hydroxybutyrate [cytosol] + Pyruvate [extracellular space] <=> Pyruvate [cytosol] + (R)-3-Hydroxybutyrate [extracellular space] | several | - | SLC16A1 | 12739169
r2108: Major Facilitator (Mfs) Tcdb:2.A.1.13.1 | 2-Oxoglutarate [extracellular space] + (R)-3-Hydroxybutyrate [cytosol] <=> 2-Oxoglutarate [cytosol] + (R)-3-Hydroxybutyrate [extracellular space] | several | - | SLC16A1 | 12739169
r2093: Major Facilitator (Mfs) Tcdb:2.A.1.13.1 | 2-Oxoglutarate [cytosol] + Pyruvate [extracellular space] <=> Pyruvate [cytosol] + 2-Oxoglutarate [extracellular space] | several | - | SLC16A1 | 12739169
r0879: Tcdb:2.A.29.2.4 Tcdb:2.A.29.16.1 | Sodium [extracellular space] + 2-Oxoglutarate [extracellular space] => 2-Oxoglutarate [cytosol] + Sodium [cytosol] | several | - | SLC25A19 or SLC25A21 | 11287335, 11327718
r2101: Major Facilitator (Mfs) Tcdb:2.A.1.13.1 | Acetate [cytosol] + 2-Oxoglutarate [extracellular space] <=> 2-Oxoglutarate [cytosol] + Acetate [extracellular space] | several | - | SLC16A1 | 12739169
r2094: Major Facilitator (Mfs) Tcdb:2.A.1.13.1 | Acetate [cytosol] + Pyruvate [extracellular space] <=> Pyruvate [cytosol] + Acetate [extracellular space] | several | - | SLC16A1 | 12739169
r2110: Major Facilitator (Mfs) Tcdb:2.A.1.13.1 | Acetate [extracellular space] + Formate [cytosol] <=> Acetate [cytosol] + Formate [extracellular space] | several | - | SLC16A1 | 12739169
r2111: Major Facilitator (Mfs) Tcdb:2.A.1.13.1 | Acetate [extracellular space] + Propionate [cytosol] <=> Acetate [cytosol] + Propionate [extracellular space] | several | - | SLC16A1 | 12739169
r2112: Major Facilitator (Mfs) Tcdb:2.A.1.13.1 | Acetate [extracellular space] + (S)-Lactate [cytosol] <=> Acetate [cytosol] + (S)-Lactate [extracellular space] | several | - | SLC16A1 | 12739169
r2113: Major Facilitator (Mfs) Tcdb:2.A.1.13.1 | Acetate [extracellular space] + Butyrate [cytosol] <=> Acetate [cytosol] + Butyrate [extracellular space] | several | - | SLC16A1 | 12739169
r2114: Major Facilitator (Mfs) Tcdb:2.A.1.13.1 | Acetate [extracellular space] + All-Trans-Retinoate [cytosol] <=> Acetate [cytosol] + All-Trans-Retinoate [extracellular space] | several | - | SLC16A1 | 12739169
r2115: Major Facilitator (Mfs) Tcdb:2.A.1.13.1 | Acetate [extracellular space] + (R)-3-Hydroxybutyrate [cytosol] <=> Acetate [cytosol] + (R)-3-Hydroxybutyrate [extracellular space] | several | - | SLC16A1 | 12739169
r2120: Major Facilitator (Mfs) Tcdb:2.A.1.13.1 | (R)-3-Hydroxybutyrate [cytosol] + Formate [extracellular space] <=> (R)-3-Hydroxybutyrate [extracellular space] + Formate [cytosol] | several | - | SLC16A1 | 12739169
r2124: Major Facilitator (Mfs) Tcdb:2.A.1.13.1 | (R)-3-Hydroxybutyrate [cytosol] + Propionate [extracellular space] <=> Propionate [cytosol] + (R)-3-Hydroxybutyrate [extracellular space] | several | - | SLC16A1 | 12739169
r2126: Major Facilitator (Mfs) Tcdb:2.A.1.13.1 | (R)-3-Hydroxybutyrate [cytosol] + Acetoacetate [extracellular space] <=> Acetoacetate [cytosol] + (R)-3-Hydroxybutyrate [extracellular space] | several | - | SLC16A1 | 12739169
r2082: Major Facilitator (Mfs) Tcdb:2.A.1.13.1 | Acetoacetate [cytosol] + Propionate [extracellular space] <=> Propionate [cytosol] + Acetoacetate [extracellular space] | several | - | SLC16A1 | 12739169
r2083: Major Facilitator (Mfs) Tcdb:2.A.1.13.1 | Acetoacetate [cytosol] + (S)-Lactate [extracellular space] <=> (S)-Lactate [cytosol] + Acetoacetate [extracellular space] | several | - | SLC16A1 | 12739169
r2084: Major Facilitator (Mfs) Tcdb:2.A.1.13.1 | Acetoacetate [cytosol] + All-Trans-Retinoate [extracellular space] <=> All-Trans-Retinoate [cytosol] + Acetoacetate [extracellular space] | several | - | SLC16A1 | 12739169
r2104: Major Facilitator (Mfs) Tcdb:2.A.1.13.1 | Acetoacetate [cytosol] + 2-Oxoglutarate [extracellular space] <=> 2-Oxoglutarate [cytosol] + Acetoacetate [extracellular space] | several | - | SLC16A1 | 12739169
r2125: Major Facilitator (Mfs) Tcdb:2.A.1.13.1 | Butyrate [cytosol] + Acetoacetate [extracellular space] <=> Acetoacetate [cytosol] + Butyrate [extracellular space] | several | - | SLC16A1 | 12739169
ACACt2: Acetoacetate Transport via Proton Symport | H+ [extracellular space] + Acetoacetate [extracellular space] <=> H+ [cytosol] + Acetoacetate [cytosol] | several | - | SLC16A1 or SLC16A7 | 10510291, 11101640, 12739169, 7835905, 8476015, 9425115, 9508842, 9649795, 9786900, 9824713
r2098: Major Facilitator (Mfs) Tcdb:2.A.1.13.1 | Butyrate [cytosol] + Pyruvate [extracellular space] <=> Pyruvate [cytosol] + Butyrate [extracellular space] | several | - | SLC16A1 | 12739169
r2106: Major Facilitator (Mfs) Tcdb:2.A.1.13.1 | 2-Oxoglutarate [extracellular space] + Butyrate [cytosol] <=> 2-Oxoglutarate [cytosol] + Butyrate [extracellular space] | several | - | SLC16A1 | 12739169
r2102: Major Facilitator (Mfs) Tcdb:2.A.1.13.1 | 2-Oxoglutarate [extracellular space] + Formate [cytosol] <=> 2-Oxoglutarate [cytosol] + Formate [extracellular space] | several | - | SLC16A1 | 12739169
r2103: Major Facilitator (Mfs) Tcdb:2.A.1.13.1 | Propionate [cytosol] + 2-Oxoglutarate [extracellular space] <=> 2-Oxoglutarate [cytosol] + Propionate [extracellular space] | several | - | SLC16A1 | 12739169
r2105: Major Facilitator (Mfs) Tcdb:2.A.1.13.1 | 2-Oxoglutarate [extracellular space] + (S)-Lactate [cytosol] <=> 2-Oxoglutarate [cytosol] + (S)-Lactate [extracellular space] | several | - | SLC16A1 | 12739169
r2107: Major Facilitator (Mfs) Tcdb:2.A.1.13.1 | 2-Oxoglutarate [extracellular space] + All-Trans-Retinoate [cytosol] <=> 2-Oxoglutarate [cytosol] + All-Trans-Retinoate [extracellular space] | several | - | SLC16A1 | 12739169
r2099: Major Facilitator (Mfs) Tcdb:2.A.1.13.1 | All-Trans-Retinoate [cytosol] + Pyruvate [extracellular space] <=> Pyruvate [cytosol] + All-Trans-Retinoate [extracellular space] | several | - | SLC16A1 | 12739169
r2095: Major Facilitator (Mfs) Tcdb:2.A.1.13.1 | Formate [cytosol] + Pyruvate [extracellular space] <=> Pyruvate [cytosol] + Formate [extracellular space] | several | - | SLC16A1 | 12739169
r2116: Major Facilitator (Mfs) Tcdb:2.A.1.13.1 | Propionate [cytosol] + Formate [extracellular space] <=> Formate [cytosol] + Propionate [extracellular space] | several | - | SLC16A1 | 12739169
r2117: Major Facilitator (Mfs) Tcdb:2.A.1.13.1 | Formate [extracellular space] + (S)-Lactate [cytosol] <=> Formate [cytosol] + (S)-Lactate [extracellular space] | several | - | SLC16A1 | 12739169
r2118: Major Facilitator (Mfs) Tcdb:2.A.1.13.1 | Butyrate [cytosol] + Formate [extracellular space] <=> Formate [cytosol] + Butyrate [extracellular space] | several | - | SLC16A1 | 12739169
r2122: Major Facilitator (Mfs) Tcdb:2.A.1.13.1 | Butyrate [cytosol] + Propionate [extracellular space] <=> Propionate [cytosol] + Butyrate [extracellular space] | several | - | SLC16A1 | 12739169
r2127: Major Facilitator (Mfs) Tcdb:2.A.1.13.1 | Butyrate [cytosol] + (S)-Lactate [extracellular space] <=> (S)-Lactate [cytosol] + Butyrate [extracellular space] | several | - | SLC16A1 | 12739169
r2130: Major Facilitator (Mfs) Tcdb:2.A.1.13.1 | All-Trans-Retinoate [cytosol] + Butyrate [extracellular space] <=> Butyrate [cytosol] + All-Trans-Retinoate [extracellular space] | several | - | SLC16A1 | 12739169
r2131: Major Facilitator (Mfs) Tcdb:2.A.1.13.1 | (R)-3-Hydroxybutyrate [cytosol] + Butyrate [extracellular space] <=> (R)-3-Hydroxybutyrate [extracellular space] + Butyrate [cytosol] | several | - | SLC16A1 | 12739169
r2129: Major Facilitator (Mfs) Tcdb:2.A.1.13.1 | (R)-3-Hydroxybutyrate [cytosol] + (S)-Lactate [extracellular space] <=> (R)-3-Hydroxybutyrate [extracellular space] + (S)-Lactate [cytosol] | several | - | SLC16A1 | 12739169
r2132: Major Facilitator (Mfs) Tcdb:2.A.1.13.1 | (R)-3-Hydroxybutyrate [cytosol] + All-Trans-Retinoate [extracellular space] <=> (R)-3-Hydroxybutyrate [extracellular space] + All-Trans-Retinoate [cytosol] | several | - | SLC16A1 | 12739169
r2119: Major Facilitator (Mfs) Tcdb:2.A.1.13.1 | Formate [extracellular space] + All-Trans-Retinoate [cytosol] <=> Formate [cytosol] + All-Trans-Retinoate [extracellular space] | several | - | SLC16A1 | 12739169
r2123: Major Facilitator (Mfs) Tcdb:2.A.1.13.1 | All-Trans-Retinoate [cytosol] + Propionate [extracellular space] <=> Propionate [cytosol] + All-Trans-Retinoate [extracellular space] | several | - | SLC16A1 | 12739169
r2096: Major Facilitator (Mfs) Tcdb:2.A.1.13.1 | Propionate [cytosol] + Pyruvate [extracellular space] <=> Pyruvate [cytosol] + Propionate [extracellular space] | several | - | SLC16A1 | 12739169
r2121: Major Facilitator (Mfs) Tcdb:2.A.1.13.1 | (S)-Lactate [cytosol] + Propionate [extracellular space] <=> Propionate [cytosol] + (S)-Lactate [extracellular space] | several | - | SLC16A1 | 12739169
r2097: Major Facilitator (Mfs) Tcdb:2.A.1.13.1 | (S)-Lactate [cytosol] + Pyruvate [extracellular space] <=> Pyruvate [cytosol] + (S)-Lactate [extracellular space] | several | - | SLC16A1 | 12739169
r2128: Major Facilitator (Mfs) Tcdb:2.A.1.13.1 | All-Trans-Retinoate [cytosol] + (S)-Lactate [extracellular space] <=> All-Trans-Retinoate [extracellular space] + (S)-Lactate [cytosol] | several | - | SLC16A1 | 12739169
C05957t: Transport of Prostaglandin J2, Lactate Antiport | (S)-Lactate [extracellular space] + Prostaglandin J2 [cytosol] <=> (S)-Lactate [cytosol] + Prostaglandin J2 [extracellular space] | several | - | - | 11997326
C05957td: Transport of Prostaglandin J2, Diffusion | Prostaglandin J2 [cytosol] <=> Prostaglandin J2 [extracellular space] | several | - | - | -
L_LACt2r: L-Lactate Reversible Transport via Proton Symport | H+ [extracellular space] + (S)-Lactate [extracellular space] <=> H+ [cytosol] + (S)-Lactate [cytosol] | several | - | SLC16A7 or SLC16A8 or SLC16A1 or SLC16A3 or BSG | 10493836, 10510291, 11101640, 11827462, 12739169, 7835905, 8476015, 9425115, 9508842, 9649795, 9786900, 9824713
PYRt2r: Transport of Pyruvate Reversible via Proton Symport | H+ [extracellular space] + Pyruvate [extracellular space] <=> H+ [cytosol] + Pyruvate [cytosol] | several | - | SLC16A3 or SLC16A7 or SLC16A1 | 10510291, 11101640, 12739169, 7835905, 8476015, 9425115, 9508842, 9649795, 9786900, 9824713
BUTt2r: Butyrate Transport via Proton Symport, Reversible | H+ [extracellular space] + Butyrate [extracellular space] <=> H+ [cytosol] + Butyrate [cytosol] | several | - | SLC16A1 | 10510291, 11827462, 12739169, 7835905, 8476015, 9508842, 9649795, 9824713
HMR_0155 | Butyrate [extracellular space] <=> Butyrate [cytosol] | several | - | SLC27A6 or FABP3 or SLC27A1 or CD36 or SLC27A3 or FABP2 or FABP1 or FABP7 or FABP5 or SLC27A4 or FABP6 or FABP4 or FABP12 or FABP9 | -
NCKt: Na+/Ca2+-K+ Antiport | 4 Sodium [cytosol] + Potassium [extracellular space] + Calcium [extracellular space] <=> 4 Sodium [extracellular space] + Potassium [cytosol] + Calcium [cytosol] | several | - | SLC24A4 or SLC24A3 or SLC24A1 or SLC24A2 | 10484410, 10662833, 11294880, 12379639, 14770312, 9478004
NCNt: Na+/Ca2+-NH4+ Antiport | 4 Sodium [cytosol] + Ammonium [extracellular space] + Calcium [extracellular space] <=> Ammonium [cytosol] + 4 Sodium [extracellular space] + Calcium [cytosol] | several | - | SLC24A1 or SLC24A2 | 10484410, 10662833, 11294880, 12379639, 14770312, 9478004
CA2t: Calcium (Ca+2) Transport via Diffusion (Extracellular to Cytosol) | Calcium [extracellular space] <=> Calcium [cytosol] | several | 3.6.3.8 | - | 21749716
r1492: Transport of Potassium | Potassium [cytosol] => Potassium [extracellular space] | several | - | (KCNJ8 and ABCC8) or (KCNJ8 and ABCC9) or (KCNJ11 and ABCC8) or (KCNJ11 and ABCC9) | 8584017
INSt: Transport of Inosine (Diffusion) | Inosine [extracellular space] <=> Inosine [cytosol] | several | - | SLC29A2 or SLC29A1 | 10722669, 12838422
INSTt4: Transport of Inositol via Sodium Symport | Sodium [extracellular space] + Myo-Inositol [extracellular space] <=> Sodium [cytosol] + Myo-Inositol [cytosol] | several | - | SLC5A3 | 12748858, 1372904, 15546855, 7537337, 7789985
INSTt4_2: Inositol Transport via Sodium Symport | 2 Sodium [extracellular space] + Myo-Inositol [extracellular space] <=> 2 Sodium [cytosol] + Myo-Inositol [cytosol] | several | - | SLC5A11 | 12039040, 12133831
LEUKTRD4t: Transport of Leukotriene D4 | Leukotriene D4 [extracellular space] <=> Leukotriene D4 [cytosol] | several | - | - | 10358072, 12507753, 9334206
LEUKTRE4t: Transport of Leukotriene E4 | Leukotriene E4 [extracellular space] <=> Leukotriene E4 [cytosol] | several | - | SLC22A10 | -
MANt1r: Mannose Transport (Uniport) | D-Mannose [extracellular space] <=> D-Mannose [cytosol] | several | - | SLC2A1 or SLC2A3 or SLC2A2 | 11882499, 12135767, 12750891, 1701966, 2182619, 3103217, 3399500, 3839598, 7926364, 9770484
MANt4: D-Mannose Transport via Sodium Symport | Sodium [extracellular space] + D-Mannose [extracellular space] <=> Sodium [cytosol] + D-Mannose [cytosol] | several | - | SLC5A10 or SLC5A9 | 12748858, 15607332
NAt: Sodium Transport (Uniport) | Sodium [extracellular space] <=> Sodium [cytosol] | several | - | SLC5A3 or SLC5A1 or SLC5A5 | 10893432, 11024018, 11034615, 12679487, 12748858, 1372904, 15546855, 2490366, 7537337, 7789985, 8063771, 8559252, 8806637, 9341168
NAt5: Sodium/Ammonium Proton Antiporter | Sodium [cytosol] + Ammonium [extracellular space] <=> Ammonium [cytosol] + Sodium [extracellular space] | several | - | SLC9A1 or SLC9A3 or SLC9A2 | 10444453, 12845533, 2536298, 2581505, 7631746, 8199403, 8595899
XOLEST2te: Cholesterol Ester Transporter | Cholesterol Ester [extracellular space] <=> Cholesterol Ester [cytosol] | several | - | - | 12840657
r0974: Active Transport | Sodium [extracellular space] + (R)-Pantothenate [extracellular space] <=> Sodium [cytosol] + (R)-Pantothenate [cytosol] | several | - | - | 10334869, 12603856, 17024033, 9516450
r1088: Active Transport | H+ [extracellular space] + Citrate [extracellular space] <=> H+ [cytosol] + Citrate [cytosol] | several | - | - | 10049700, 10574970, 11389679, 11557028, 11564694, 12824232, 12930836, 14574404, 16288981, 911815
r1090: Tcdb:2.A.47.1.9 Tcdb:2.A.29.7.2 | Sodium [extracellular space] + Citrate [extracellular space] => Sodium [cytosol] + Citrate [cytosol] | several | - | SLC25A1 or SLC13A5 | 10049700, 10574970, 11389679, 11557028, 11564694, 12824232, 12930836, 14574404, 16288981, 911815
r1493: Utilized Transport | Reduced Glutathione [cytosol] => Reduced Glutathione [extracellular space] | several | - | - | 15845416
PIt8: Phosphate Transport In/Out via Na+ Symporter | 1.5 Sodium [extracellular space] + Orthophosphate [extracellular space] <=> Orthophosphate [cytosol] + 1.5 Sodium [cytosol] | several | - | SLC20A1 or SLC20A2 | 12759754
GLYCTDle: Difussion of Glycerol Accross the Brush Border Membrane | Glycerol [extracellular space] <=> Glycerol [cytosol] | several | - | - | -
H2OGLYAQPt: Water And Glycerol Transport by Aqp | H2O [extracellular space] + Glycerol [extracellular space] <=> H2O [cytosol] + Glycerol [cytosol] | several | - | AQP3 or AQP7 or AQP9 or AQP10 | -
LKYNRtr: Transport of L-Kynurenine | L-Kynurenine [extracellular space] <=> L-Kynurenine [cytosol] | several | - | SLC43A1 or SLC43A2 | -
LKYNRtr2: Transport of L-Kynurenine | L-Phenylalanine [cytosol] + L-Kynurenine [extracellular space] <=> L-Kynurenine [cytosol] + L-Phenylalanine [extracellular space] | several | - | SLC7A8 | -
PHEt4: Transport of L-Phenylalanine  via Sodium Symport | Sodium [extracellular space] + L-Phenylalanine [extracellular space] => Sodium [cytosol] + L-Phenylalanine [cytosol] | several | - | SLC38A2 or SLC7A3 or SLC6A14 or SLC7A2 or SLC38A1 or SLC7A1 or SLC38A4 or (SLC6A19 and (CLTRN or ACE2)) | 10747860, 10891391, 10930503, 11325958, 11342143, 11414754, 11591158, 11891586, 12049641, 1348489, 14770310, 7534987, 8954799
PHEtec: Transport of L-Phenylalanine  via Diffusion | L-Phenylalanine [extracellular space] <=> L-Phenylalanine [cytosol] | several | - | SLC16A10 or SLC43A2 or SLC43A1 | 11827462, 14624363, 15659399
r1677: Y+Lat2 Utilized Transport | Sodium [extracellular space] + Glycine [extracellular space] + L-Phenylalanine [cytosol] => Sodium [cytosol] + Glycine [cytosol] + L-Phenylalanine [extracellular space] | several | - | SLC7A6 | 14770309, 14770310
CYSGLYexR: L-Cysteine/Glycine Reversible Exchanger | L-Cysteine [cytosol] + Glycine [extracellular space] <=> L-Cysteine [extracellular space] + Glycine [cytosol] | several | - | (SLC3A2 and SLC7A8) or (SLC7A10 and SLC3A2) | 10734121, 10863037, 14770310
CYSALANaEx: L-Alanine/L-Cysteine Na-Dependent Exchange (Cys-L In) | Sodium [extracellular space] + L-Alanine [cytosol] + L-Cysteine [extracellular space] => Sodium [cytosol] + L-Alanine [extracellular space] + L-Cysteine [cytosol] | several | - | SLC1A4 or SLC1A5 | 14530974
ALACYSNaEx: L-Alanine/L-Cysteine Na-Dependent Exchange (Ala-L In) | Sodium [extracellular space] + L-Alanine [extracellular space] + L-Cysteine [cytosol] => Sodium [cytosol] + L-Alanine [cytosol] + L-Cysteine [extracellular space] | several | - | SLC1A4 or SLC1A5 | 14530974
ALAtN1: Alanine Transport (Na, H Coupled) | H+ [cytosol] + 2 Sodium [extracellular space] + L-Alanine [extracellular space] <=> H+ [extracellular space] + 2 Sodium [cytosol] + L-Alanine [cytosol] | several | - | SLC38A5 or SLC38A3 | 10823827, 12845534
SERALANaEx: L-Alanine/L-Serine Na-Dependent Exchange (Ser-L In) | Sodium [extracellular space] + L-Alanine [cytosol] + L-Serine [extracellular space] => Sodium [cytosol] + L-Alanine [extracellular space] + L-Serine [cytosol] | several | - | SLC1A4 or SLC1A5 | 14530974
ALAGLNNaEx: L-Alanine/L-Glutamine Na-Dependent Exchange (Ala-L In) | Sodium [extracellular space] + L-Alanine [extracellular space] + L-Glutamine [cytosol] => Sodium [cytosol] + L-Alanine [cytosol] + L-Glutamine [extracellular space] | several | - | SLC1A5 | 14530974
THRALANaEx: L-Alanine/L-Threonine Na-Dependent Exchange (Thr-L In) | Sodium [extracellular space] + L-Alanine [cytosol] + L-Threonine [extracellular space] => Sodium [cytosol] + L-Alanine [extracellular space] + L-Threonine [cytosol] | several | - | SLC1A4 or SLC1A5 | 14530974
ALASERNaEx: L-Alanine/L-Serine Na-Dependent Exchange (Ala-L In) | Sodium [extracellular space] + L-Alanine [extracellular space] + L-Serine [cytosol] => Sodium [cytosol] + L-Alanine [cytosol] + L-Serine [extracellular space] | several | - | SLC1A4 or SLC1A5 | 14530974
r1672: Y+Lat2 Utilized Transport | Sodium [extracellular space] + L-Alanine [cytosol] + Glycine [extracellular space] => Sodium [cytosol] + L-Alanine [extracellular space] + Glycine [cytosol] | several | - | SLC7A6 | 14770309, 14770310
ALAt4: Alanine-Sodium Symporter | Sodium [extracellular space] + L-Alanine [extracellular space] => Sodium [cytosol] + L-Alanine [cytosol] | several | - | SLC38A2 or SLC7A2 or SLC6A14 or SLC7A1 or SLC38A1 or SLC38A4 or SLC7A3 or (SLC6A19 and CLTRN) or (SLC6A19 and ACE2) | 10747860, 10891391, 10930503, 11325958, 11342143, 11414754, 11591158, 11891586, 12049641, 1348489, 14770310, 7534987, 8954799